AGORA2 Shigella flexneri K 315: Glycerophospholipid metabolism (part 2 of 2)
Organism: Shigella flexneri K 315
190 reactions and 26 genes.

99. anteisoheptadecanoyl-Phosphatidylglycerophosphate phosphohydrolase (PGPPAI17), EC 3.1.3.27
   H2O + Phosphatidylglycerophosphate (14-methyl-hexadecanoyl, anteiso-C17) => Phosphatidylglycerol (14-methyl-hexadecanoyl, anteiso-C17) + phosphate  (cytosol)
   Genes: BE26_RS01700

100. anteisoheptadecanoyl-CDPdiacylglycerol-serine O-phosphatidyltransferase (PSSAAI17), EC 2.7.8.8
   CDP-1,2-dianteisoheptadecanoylglycerol (14-methyl-hexadecanoyl, anteiso-C17) + L-serine => CMP + H+ + Phosphatidylserine (14-methyl-hexadecanoyl, anteiso-C17)  (cytosol)
   Genes: BE26_RS15270

101. anteisoheptadecanoyl-phosphatidylserine decarboxylase (PSDAI17), EC 4.1.1.65
   H+ + Phosphatidylserine (14-methyl-hexadecanoyl, anteiso-C17) => CO2 + Phosphatidylethanolamine (14-methyl-hexadecanoyl, anteiso-C17)  (cytosol)
   Genes: BE26_RS24260

102. isotetradecanoyl-glycerol-3-phosphate O-acyltransferase (G3PATI14), EC 2.3.1.15
   Glycerol 3-phosphate + H+ + fa1coa,Iso-C14:0 CoA Isotetradecanoyl-CoA => 1-isotetradecanoyl-sn-glycerol 3-phosphate (12-methyl-tridecanoyl, iso-C14) + CoA  (cytosol)
   Genes: BE26_RS25025 or (BE26_RS05770 and BE26_RS17365)

103. isotetradecanoyl-1-acylglycerol-3-phosphate O-acyltransferase (ACOAAGPATI14), EC 2.3.1.51
   1-isotetradecanoyl-sn-glycerol 3-phosphate (12-methyl-tridecanoyl, iso-C14) + fa1coa,Iso-C14:0 CoA Isotetradecanoyl-CoA => CoA + H+ + 1,2-diisotetradecanoyl-sn-glycerol 3-phosphate (12-methyl-tridecanoyl, iso-C14)  (cytosol)
   Genes: BE26_RS17165

104. isotetradecanoyl-phosphatidate cytidylyltransferase (DASYNI14), EC 2.7.7.41
   CTP + H+ + 1,2-diisotetradecanoyl-sn-glycerol 3-phosphate (12-methyl-tridecanoyl, iso-C14) => CDP-1,2-diisotetradecanoylglycerol (12-methyl-tridecanoyl, iso-C14) + Diphosphate  (cytosol)
   Genes: BE26_RS00870 or BE26_RS07645

105. isotetradecanoyl-CDPdiacylglycerolsn-glycerol-3-phosphate 3-phosphatidyltransferase (PGSAI14), EC 2.7.8.5
   CDP-1,2-diisotetradecanoylglycerol (12-methyl-tridecanoyl, iso-C14) + Glycerol 3-phosphate => CMP + H+ + Phosphatidylglycerophosphate (12-methyltridecanoyl, iso-C14)  (cytosol)
   Genes: BE26_RS10775

106. isotetradecanoyl-Phosphatidylglycerophosphate phosphohydrolase (PGPPI14), EC 3.1.3.27
   H2O + Phosphatidylglycerophosphate (12-methyltridecanoyl, iso-C14) => Phosphatidylglycerol (12-methyltridecanoyl, iso-C14) + phosphate  (cytosol)
   Genes: BE26_RS01700

107. isotetradecanoyl-CDPdiacylglycerol-serine O-phosphatidyltransferase (PSSAI14), EC 2.7.8.8
   CDP-1,2-diisotetradecanoylglycerol (12-methyl-tridecanoyl, iso-C14) + L-serine => CMP + H+ + Phosphatidylserine (12-methyl-tridecanoyl, iso-C14)  (cytosol)
   Genes: BE26_RS15270

108. isotetradecanoyl-phosphatidylserine decarboxylase (PSDI14), EC 4.1.1.65
   H+ + Phosphatidylserine (12-methyl-tridecanoyl, iso-C14) => CO2 + Phosphatidylethanolamine (12-methyl-tridecanoyl, iso-C14)  (cytosol)
   Genes: BE26_RS24260

109. isopentadecanoyl-glycerol-3-phosphate O-acyltransferase (G3PATI15), EC 2.3.1.15
   Glycerol 3-phosphate + H+ + fa3coa,Iso-C15:0 CoA Isopentadecanoyl-CoA => 1-isopentadecanoyl-sn-glycerol 3-phosphate (13-methyl-tetradecanoyl, iso-C15) + CoA  (cytosol)
   Genes: BE26_RS25025 or (BE26_RS05770 and BE26_RS17365)

110. isopentadecanoyl-1-acylglycerol-3-phosphate O-acyltransferase (ACOAAGPATI15), EC 2.3.1.51
   1-isopentadecanoyl-sn-glycerol 3-phosphate (13-methyl-tetradecanoyl, iso-C15) + fa3coa,Iso-C15:0 CoA Isopentadecanoyl-CoA => CoA + H+ + 1,2-diisopentadecanoyl-sn-glycerol 3-phosphate (13-methyl-tetradecanoyl, iso-C15)  (cytosol)
   Genes: BE26_RS17165

111. isopentadecanoyl-phosphatidate cytidylyltransferase (DASYNI15), EC 2.7.7.41
   CTP + H+ + 1,2-diisopentadecanoyl-sn-glycerol 3-phosphate (13-methyl-tetradecanoyl, iso-C15) => CDP-1,2-diisopentadecanoylglycerol (13-methyl-tetradecanoyl, iso-C15) + Diphosphate  (cytosol)
   Genes: BE26_RS00870 or BE26_RS07645

112. isopentadecanoyl-CDPdiacylglycerolsn-glycerol-3-phosphate 3-phosphatidyltransferase (PGSAI15), EC 2.7.8.5
   CDP-1,2-diisopentadecanoylglycerol (13-methyl-tetradecanoyl, iso-C15) + Glycerol 3-phosphate => CMP + H+ + Phosphatidylglycerophosphate (13-methyltetradecanoyl, iso-C15)  (cytosol)
   Genes: BE26_RS10775

113. isopentadecanoyl-Phosphatidylglycerophosphate phosphohydrolase (PGPPI15), EC 3.1.3.27
   H2O + Phosphatidylglycerophosphate (13-methyltetradecanoyl, iso-C15) => Phosphatidylglycerol (13-methyltetradecanoyl, iso-C15) + phosphate  (cytosol)
   Genes: BE26_RS01700

114. isopentadecanoyl-CDPdiacylglycerol-serine O-phosphatidyltransferase (PSSAI15), EC 2.7.8.8
   CDP-1,2-diisopentadecanoylglycerol (13-methyl-tetradecanoyl, iso-C15) + L-serine => CMP + H+ + Phosphatidylserine (13-methyl-tetradecanoyl, iso-C15)  (cytosol)
   Genes: BE26_RS15270

115. isopentadecanoyl-phosphatidylserine decarboxylase (PSDI15), EC 4.1.1.65
   H+ + Phosphatidylserine (13-methyl-tetradecanoyl, iso-C15) => CO2 + Phosphatidylethanolamine (13-methyl-tetradecanoyl, iso-C15)  (cytosol)
   Genes: BE26_RS24260

116. isohexadecanoyl-glycerol-3-phosphate O-acyltransferase (G3PATI16), EC 2.3.1.15
   Glycerol 3-phosphate + H+ + fa6coa,Iso-C16:0 CoA Isohexadecanoyl-CoA => 1-isohexadecanoyl-sn-glycerol 3-phosphate (14-methyl-pentadecanoyl, iso-C16) + CoA  (cytosol)
   Genes: BE26_RS25025 or (BE26_RS05770 and BE26_RS17365)

117. isohexadecanoyl-1-acylglycerol-3-phosphate O-acyltransferase (ACOAAGPATI16), EC 2.3.1.51
   1-isohexadecanoyl-sn-glycerol 3-phosphate (14-methyl-pentadecanoyl, iso-C16) + fa6coa,Iso-C16:0 CoA Isohexadecanoyl-CoA => CoA + H+ + 1,2-diisohexadecanoyl-sn-glycerol 3-phosphate (14-methyl-pentadecanoyl, iso-C16)  (cytosol)
   Genes: BE26_RS17165

118. isohexadecanoyl-phosphatidate cytidylyltransferase (DASYNI16), EC 2.7.7.41
   CTP + H+ + 1,2-diisohexadecanoyl-sn-glycerol 3-phosphate (14-methyl-pentadecanoyl, iso-C16) => CDP-1,2-diisohexadecanoylglycerol (14-methyl-pentadecanoyl, iso-C16) + Diphosphate  (cytosol)
   Genes: BE26_RS00870 or BE26_RS07645

119. isohexadecanoyl-CDPdiacylglycerolsn-glycerol-3-phosphate 3-phosphatidyltransferase (PGSAI16), EC 2.7.8.5
   CDP-1,2-diisohexadecanoylglycerol (14-methyl-pentadecanoyl, iso-C16) + Glycerol 3-phosphate => CMP + H+ + Phosphatidylglycerophosphate (14-methylpentadecanoyl, iso-C16)  (cytosol)
   Genes: BE26_RS10775

120. isohexadecanoyl-Phosphatidylglycerophosphate phosphohydrolase (PGPPI16), EC 3.1.3.27
   H2O + Phosphatidylglycerophosphate (14-methylpentadecanoyl, iso-C16) => Phosphatidylglycerol (14-methylpentadecanoyl, iso-C16) + phosphate  (cytosol)
   Genes: BE26_RS01700

121. isohexadecanoyl-CDPdiacylglycerol-serine O-phosphatidyltransferase (PSSAI16), EC 2.7.8.8
   CDP-1,2-diisohexadecanoylglycerol (14-methyl-pentadecanoyl, iso-C16) + L-serine => CMP + H+ + Phosphatidylserine (14-methyl-pentadecanoyl, iso-C16)  (cytosol)
   Genes: BE26_RS15270

122. isohexadecanoyl-phosphatidylserine decarboxylase (PSDI16), EC 4.1.1.65
   H+ + Phosphatidylserine (14-methyl-pentadecanoyl, iso-C16) => CO2 + Phosphatidylethanolamine (14-methyl-pentadecanoyl, iso-C16)  (cytosol)
   Genes: BE26_RS24260

123. isoheptadecanoyl-glycerol-3-phosphate O-acyltransferase (G3PATI17), EC 2.3.1.15
   Glycerol 3-phosphate + fa11coa, Iso-C17:0 CoA Isoheptadecanoyl-CoA => 1-isoheptadecanoyl-sn-glycerol 3-phosphate (15-methyl-hexadecanoyl, iso-C17) + CoA  (cytosol)
   Genes: BE26_RS25025 or (BE26_RS05770 and BE26_RS17365)

124. isoheptadecanoyl-1-acylglycerol-3-phosphate O-acyltransferase (ACOAAGPATI17), EC 2.3.1.51
   1-isoheptadecanoyl-sn-glycerol 3-phosphate (15-methyl-hexadecanoyl, iso-C17) + fa11coa, Iso-C17:0 CoA Isoheptadecanoyl-CoA => CoA + 1,2-diisoheptadecanoyl-sn-glycerol 3-phosphate (15-methyl-hexadecanoyl, iso-C17)  (cytosol)
   Genes: BE26_RS17165

125. isoheptadecanoyl-phosphatidate cytidylyltransferase (DASYNI17), EC 2.7.7.41
   CTP + H+ + 1,2-diisoheptadecanoyl-sn-glycerol 3-phosphate (15-methyl-hexadecanoyl, iso-C17) => CDP-1,2-diisoheptadecanoylglycerol (15-methyl-hexadecanoyl, iso-C17) + Diphosphate  (cytosol)
   Genes: BE26_RS07645 or BE26_RS00870

126. isoheptadecanoyl-CDPdiacylglycerolsn-glycerol-3-phosphate 3-phosphatidyltransferase (PGSAI17), EC 2.7.8.5
   CDP-1,2-diisoheptadecanoylglycerol (15-methyl-hexadecanoyl, iso-C17) + Glycerol 3-phosphate => CMP + H+ + Phosphatidylglycerophosphate (15-methyl-hexadecanoyl, iso-C17)  (cytosol)
   Genes: BE26_RS10775

127. isoheptadecanoyl-Phosphatidylglycerophosphate phosphohydrolase (PGPPI17), EC 3.1.3.27
   H2O + Phosphatidylglycerophosphate (15-methyl-hexadecanoyl, iso-C17) => Phosphatidylglycerol (15-methyl-hexadecanoyl, iso-C17) + phosphate  (cytosol)
   Genes: BE26_RS01700

128. isoheptadecanoyl-CDPdiacylglycerol-serine O-phosphatidyltransferase (PSSAI17), EC 2.7.8.8
   CDP-1,2-diisoheptadecanoylglycerol (15-methyl-hexadecanoyl, iso-C17) + L-serine => CMP + H+ + Phosphatidylserine (15-methyl-hexadecanoyl, iso-C17)  (cytosol)
   Genes: BE26_RS15270

129. isoheptadecanoyl-phosphatidylserine decarboxylase (PSDI17), EC 4.1.1.65
   H+ + Phosphatidylserine (15-methyl-hexadecanoyl, iso-C17) => CO2 + Phosphatidylethanolamine (15-methyl-hexadecanoyl, iso-C17)  (cytosol)
   Genes: BE26_RS24260

130. Glycerol-3-Phosphate Dehydrogenase (NAD) (G3PD1), EC 1.1.1.94
   Glycerol 3-phosphate + NAD+ <=> Dihydroxyacetone phosphate + H+ + NADH  (cytosol)
   Genes: BE26_RS22055

131. Alkaline Phosphatase (ALKP), EC 3.1.3.1
   Dihydroxyacetone phosphate + H2O => glycerone + phosphate  (cytosol)
   Genes: BE26_RS01515

132. glycerol-3-phosphate dehydrogenase (NADP) (G3PD2), EC 1.1.1.94
   Glycerol 3-phosphate + NADP+ => Dihydroxyacetone phosphate + H+ + NADPH  (cytosol)
   Genes: BE26_RS22055

133. glycerol-3-phosphate dehydrogenase (ubiquinone-8) (G3PD5), EC 1.1.99.5
   Glycerol 3-phosphate + Ubiquinone-8 => Dihydroxyacetone phosphate + Ubiquinol-8  (cytosol)
   Genes: BE26_RS23295 or (BE26_RS13335 and BE26_RS13340)

134. glycerol-3-phosphate dehydrogenase (menaquinone-8) (G3PD6), EC 1.1.99.5
   Glycerol 3-phosphate + Menaquinone 8 => Dihydroxyacetone phosphate + Menaquinol 8  (cytosol)
   Genes: BE26_RS23295 or (BE26_RS13340 and BE26_RS13335)

135. glycerol-3-phosphate dehydrogenase (demethylmenaquinone-8) (G3PD7), EC 1.1.99.5
   2-Demethylmenaquinone 8 + Glycerol 3-phosphate => 2-Demethylmenaquinol 8 + Dihydroxyacetone phosphate  (cytosol)
   Genes: BE26_RS23295 or (BE26_RS13340 and BE26_RS13335)

136. glycerol 3 phosphate dehydrogenase FAD irreversible (G3PD8i)
   FAD + Glycerol 3-phosphate => Dihydroxyacetone phosphate + FADH2  (cytosol)
   Genes: BE26_RS13340 or BE26_RS23295 or BE26_RS13335

137. Phosphatidylserine syntase (n-C14:0) (PSSA140), EC 2.7.8.8
   CDP-1,2-ditetradecanoylglycerol + L-serine => CMP + H+ + phosphatidylserine (ditetradecanoyl, n-C14:0)  (cytosol)
   Genes: BE26_RS15270

138. Phosphatidylserine decarboxylase (n-C14:0) (PSD140), EC 4.1.1.65
   H+ + phosphatidylserine (ditetradecanoyl, n-C14:0) => CO2 + phosphatidylethanolamine (ditetradecanoyl, n-C14:0)  (cytosol)
   Genes: BE26_RS24260

139. 6-carboxyhexanoate-CoA ligase (CHCOAL), EC 6.2.1.14
   ATP + CoA + Pimelate => AMP + Pimeloyl-CoA + Diphosphate  (cytosol)

140. diacylglycerol kinase (n-C12:0) (DAGK120), EC 2.7.1.107
   1,2-Diacyl-sn-glycerol (didodecanoyl, n-C12:0) + ATP => ADP + H+ + 1,2-didodecanoyl-sn-glycerol 3-phosphate  (cytosol)
   Genes: BE26_RS25020

141. diacylglycerol kinase (n-C14:0) (DAGK140), EC 2.7.1.107
   1,2-Diacyl-sn-glycerol (ditetradecanoyl, n-C14:0) + ATP => ADP + H+ + 1,2-ditetradecanoyl-sn-glycerol 3-phosphate  (cytosol)
   Genes: BE26_RS25020

142. diacylglycerol kinase (n-C14:1) (DAGK141), EC 2.7.1.107
   1,2-Diacyl-sn-glycerol (ditetradec-7-enoyl, n-C14:1) + ATP => ADP + H+ + 1,2-ditetradec-7-enoyl-sn-glycerol 3-phosphate  (cytosol)
   Genes: BE26_RS25020

143. diacylglycerol kinase (n-C16:0) (DAGK160), EC 2.7.1.107
   1,2-Diacyl-sn-glycerol (dihexadecanoyl, n-C16:0) + ATP => ADP + H+ + 1,2-dihexadecanoyl-sn-glycerol 3-phosphate  (cytosol)
   Genes: BE26_RS25020

144. diacylglycerol kinase (n-C16:1) (DAGK161), EC 2.7.1.107
   1,2-Diacyl-sn-glycerol (dihexadec-9-enoyl, n-C16:1) + ATP => ADP + H+ + 1,2-dihexadec-9-enoyl-sn-glycerol 3-phosphate  (cytosol)
   Genes: BE26_RS25020

145. diacylglycerol kinase (n-C18:0) (DAGK180), EC 2.7.1.107
   1,2-Diacyl-sn-glycerol (dioctadecanoyl, n-C18:0) + ATP => ADP + H+ + 1,2-dioctadecanoyl-sn-glycerol 3-phosphate  (cytosol)
   Genes: BE26_RS25020

146. diacylglycerol kinase (n-C18:1) (DAGK181), EC 2.7.1.107
   1,2-Diacyl-sn-glycerol (dioctadec-11-enoyl, n-C18:1) + ATP => ADP + H+ + 1,2-dioctadec-11-enoyl-sn-glycerol 3-phosphate  (cytosol)
   Genes: BE26_RS25020

147. Glycerophosphodiester Phosphodiesterase (Glycerophosphocholine) (GPDDA1), EC 3.1.4.2, 3.1.4.46
   sn-Glycero-3-phosphocholine + H2O => Choline + Glycerol 3-phosphate + H+  (cytosol)
   Genes: BE26_RS23165 or BE26_RS13325

148. anteisoheptadecanoyl-Diacylglycerol kinase (IAHDGK), EC 2.7.1.107
   1,2-Dianteisoheptadecanoyl-sn-glycerol + ATP => ADP + H+ + 1,2-dianteisoheptadecanoyl-sn-glycerol 3-phosphate (14-methyl-hexadecanoyl, anteiso-C17)  (cytosol)
   Genes: BE26_RS25020

149. anteisopentadecanoyl-Diacylglycerol kinase (IAPDGK), EC 2.7.1.107
   1,2-Dianteisopentadecanoyl-sn-glycerol + ATP => ADP + H+ + 1,2-dianteisopentadecanoyl-sn-glycerol 3-phosphate (12-methyl-tetradecanoyl, anteiso-C15)  (cytosol)
   Genes: BE26_RS25020

150. isoheptadecanoyl-Diacylglycerol kinase (IHDGK), EC 2.7.1.107
   1,2-Diisoheptadecanoyl-sn-glycerol + ATP => ADP + H+ + 1,2-diisoheptadecanoyl-sn-glycerol 3-phosphate (15-methyl-hexadecanoyl, iso-C17)  (cytosol)
   Genes: BE26_RS25020

151. isohexadecanoyl-Diacylglycerol kinase (IHXDGK), EC 2.7.1.107
   1,2-Diisohexadecanoyl-sn-glycerol + ATP => ADP + H+ + 1,2-diisohexadecanoyl-sn-glycerol 3-phosphate (14-methyl-pentadecanoyl, iso-C16)  (cytosol)
   Genes: BE26_RS25020

152. isopentadecanoyl-Diacylglycerol kinase (IPDGK), EC 2.7.1.107
   1,2-Diisopentadecanoyl-sn-glycerol + ATP => ADP + H+ + 1,2-diisopentadecanoyl-sn-glycerol 3-phosphate (13-methyl-tetradecanoyl, iso-C15)  (cytosol)
   Genes: BE26_RS25020

153. isotetradecanoyl-Diacylglycerol kinase (ITDGK), EC 2.7.1.107
   1,2-Diisotetradecanoyl-sn-glycerol + ATP => ADP + H+ + 1,2-diisotetradecanoyl-sn-glycerol 3-phosphate (12-methyl-tridecanoyl, iso-C14)  (cytosol)
   Genes: BE26_RS25020

154. Lysophospholipase L1 (2-acylglycerophosphoethanolamine, n-C12:0) (LPLIPAL1E120), EC 3.1.1.5
   1-Acyl-sn-glycero-3-phosphoethanolamine (n-C12:0) + H2O => laurate + sn-Glycero-3-phosphoethanolamine + H+  (cytosol)
   Genes: BE26_RS20880

155. Glycerophosphodiester phosphodiesterase (Glycerophosphoethanolamine) (GPDDA2), EC 3.1.4.46
   sn-Glycero-3-phosphoethanolamine + H2O => Ethanolamine + Glycerol 3-phosphate + H+  (cytosol)
   Genes: BE26_RS23165 or BE26_RS13325

156. Lysophospholipase L1 (2-acylglycerophosphoethanolamine, n-C14:0) (LPLIPAL1E140), EC 3.1.1.5
   1-Acyl-sn-glycero-3-phosphoethanolamine (n-C14:0) + H2O => sn-Glycero-3-phosphoethanolamine + H+ + tetradecanoate (n-C14:0)  (cytosol)
   Genes: BE26_RS20880

157. Lysophospholipase L1 (2-acylglycerophosphoethanolamine, n-C14:1) (LPLIPAL1E141), EC 3.1.1.5
   1-Acyl-sn-glycero-3-phosphoethanolamine (n-C14:1) + H2O => sn-Glycero-3-phosphoethanolamine + H+ + tetradecenoate (n-C14:1)  (cytosol)
   Genes: BE26_RS20880

158. Lysophospholipase L1 (2-acylglycerophosphoethanolamine, n-C16:0) (LPLIPAL1E160), EC 3.1.1.5
   1-Acyl-sn-glycero-3-phosphoethanolamine (n-C16:0) + H2O => sn-Glycero-3-phosphoethanolamine + H+ + Hexadecanoate (n-C16:0)  (cytosol)
   Genes: BE26_RS20880

159. Lysophospholipase L1 (2-acylglycerophosphoethanolamine, n-C16:1) (LPLIPAL1E161), EC 3.1.1.5
   1-Acyl-sn-glycero-3-phosphoethanolamine (n-C16:1) + H2O => sn-Glycero-3-phosphoethanolamine + H+ + Hexadecenoate (n-C16:1)  (cytosol)
   Genes: BE26_RS20880

160. Lysophospholipase L1 (2-acylglycerophosphoethanolamine, n-C18:0) (LPLIPAL1E180), EC 3.1.1.5
   1-Acyl-sn-glycero-3-phosphoethanolamine (n-C18:0) + H2O => sn-Glycero-3-phosphoethanolamine + H+ + octadecanoate (n-C18:0)  (cytosol)
   Genes: BE26_RS20880

161. Lysophospholipase L1 (2-acylglycerophosphoethanolamine, n-C18:1) (LPLIPAL1E181), EC 3.1.1.5
   1-Acyl-sn-glycero-3-phosphoethanolamine (n-C18:1) + H2O => sn-Glycero-3-phosphoethanolamine + H+ + octadecenoate (n-C18:1)  (cytosol)
   Genes: BE26_RS20880

162. Lysophospholipase L1 (2-acylglycerophosphoglycerol, n-C12:0) (LPLIPAL1G120), EC 3.1.1.5
   1-Acyl-sn-glycero-3-phosphoglycerol (n-C12:0) + H2O => laurate + Glycerophosphoglycerol + H+  (cytosol)
   Genes: BE26_RS20880

163. Glycerophosphodiester phosphodiesterase (Glycerophosphoglycerol) (GPDDA4), EC 3.1.4.46
   Glycerophosphoglycerol + H2O => Glycerol 3-phosphate + Glycerol + H+  (cytosol)
   Genes: BE26_RS23165 or BE26_RS13325

164. Lysophospholipase L1 (2-acylglycerophosphoglycerol, n-C14:0) (LPLIPAL1G140), EC 3.1.1.5
   1-Acyl-sn-glycero-3-phosphoglycerol (n-C14:0) + H2O => Glycerophosphoglycerol + H+ + tetradecanoate (n-C14:0)  (cytosol)
   Genes: BE26_RS20880

165. Lysophospholipase L1 (2-acylglycerophosphoglycerol, n-C14:1) (LPLIPAL1G141), EC 3.1.1.5
   1-Acyl-sn-glycero-3-phosphoglycerol (n-C14:1) + H2O => Glycerophosphoglycerol + H+ + tetradecenoate (n-C14:1)  (cytosol)
   Genes: BE26_RS20880

166. Lysophospholipase L1 (2-acylglycerophosphoglycerol, n-C16:0) (LPLIPAL1G160), EC 3.1.1.5
   1-Acyl-sn-glycero-3-phosphoglycerol (n-C16:0) + H2O => Glycerophosphoglycerol + H+ + Hexadecanoate (n-C16:0)  (cytosol)
   Genes: BE26_RS20880

167. Lysophospholipase L1 (2-acylglycerophosphoglycerol, n-C16:1) (LPLIPAL1G161), EC 3.1.1.5
   1-Acyl-sn-glycero-3-phosphoglycerol (n-C16:1) + H2O => Glycerophosphoglycerol + H+ + Hexadecenoate (n-C16:1)  (cytosol)
   Genes: BE26_RS20880

168. Lysophospholipase L1 (2-acylglycerophosphoglycerol, n-C18:0) (LPLIPAL1G180), EC 3.1.1.5
   1-Acyl-sn-glycero-3-phosphoglycerol (n-C18:0) + H2O => Glycerophosphoglycerol + H+ + octadecanoate (n-C18:0)  (cytosol)
   Genes: BE26_RS20880

169. Lysophospholipase L1 (2-acylglycerophosphoglycerol, n-C18:1) (LPLIPAL1G181), EC 3.1.1.5
   1-Acyl-sn-glycero-3-phosphoglycerol (n-C18:1) + H2O => Glycerophosphoglycerol + H+ + octadecenoate (n-C18:1)  (cytosol)
   Genes: BE26_RS20880

170. Lysophospholipase L2 (2-acylglycerophosphotidate, n-C12:0) (LPLIPAL2A120), EC 3.1.1.5
   2-dodecanoyl-sn-glycerol 3-phosphate + H2O => laurate + Glycerol 3-phosphate + 2 H+  (cytosol)
   Genes: BE26_RS20880

171. Lysophospholipase L2 (2-acylglycerophosphotidate, n-C14:0) (LPLIPAL2A140), EC 3.1.1.5
   2-tetradecanoyl-sn-glycerol 3-phosphate + H2O => Glycerol 3-phosphate + 2 H+ + tetradecanoate (n-C14:0)  (cytosol)
   Genes: BE26_RS20880

172. Lysophospholipase L2 (2-acylglycerophosphotidate, n-C14:1) (LPLIPAL2A141), EC 3.1.1.5
   2-tetradec-7-enoyl-sn-glycerol 3-phosphate + H2O => Glycerol 3-phosphate + 2 H+ + tetradecenoate (n-C14:1)  (cytosol)
   Genes: BE26_RS20880

173. Lysophospholipase L2 (2-acylglycerophosphotidate, n-C16:0) (LPLIPAL2A160), EC 3.1.1.5
   2-hexadecanoyl-sn-glycerol 3-phosphate + H2O => Glycerol 3-phosphate + 2 H+ + Hexadecanoate (n-C16:0)  (cytosol)
   Genes: BE26_RS20880

174. Lysophospholipase L2 (2-acylglycerophosphotidate, n-C16:1) (LPLIPAL2A161), EC 3.1.1.5
   2-hexadec-9-enoyl-sn-glycerol 3-phosphate + H2O => Glycerol 3-phosphate + 2 H+ + Hexadecenoate (n-C16:1)  (cytosol)
   Genes: BE26_RS20880

175. Lysophospholipase L2 (2-acylglycerophosphotidate, n-C18:0) (LPLIPAL2A180), EC 3.1.1.5
   2-octadecanoyl-sn-glycerol 3-phosphate + H2O => Glycerol 3-phosphate + 2 H+ + octadecanoate (n-C18:0)  (cytosol)
   Genes: BE26_RS20880

176. Lysophospholipase L2 (2-acylglycerophosphotidate, n-C18:1) (LPLIPAL2A181), EC 3.1.1.5
   2-octadec-11-enoyl-sn-glycerol 3-phosphate + H2O => Glycerol 3-phosphate + 2 H+ + octadecenoate (n-C18:1)  (cytosol)
   Genes: BE26_RS20880

177. Lysophospholipase L2 (2-acylglycerophosphoethanolamine, n-C12:0) (LPLIPAL2E120), EC 3.1.1.5
   2-Acyl-sn-glycero-3-phosphoethanolamine (n-C12:0) + H2O => laurate + sn-Glycero-3-phosphoethanolamine + H+  (cytosol)
   Genes: BE26_RS20880

178. Lysophospholipase L2 (2-acylglycerophosphoethanolamine, n-C14:0) (LPLIPAL2E140), EC 3.1.1.5
   2-Acyl-sn-glycero-3-phosphoethanolamine (n-C14:0) + H2O => sn-Glycero-3-phosphoethanolamine + H+ + tetradecanoate (n-C14:0)  (cytosol)
   Genes: BE26_RS20880

179. Lysophospholipase L2 (2-acylglycerophosphoethanolamine, n-C14:1) (LPLIPAL2E141), EC 3.1.1.5
   2-Acyl-sn-glycero-3-phosphoethanolamine (n-C14:1) + H2O => sn-Glycero-3-phosphoethanolamine + H+ + tetradecenoate (n-C14:1)  (cytosol)
   Genes: BE26_RS20880

180. Lysophospholipase L2 (2-acylglycerophosphoethanolamine, n-C16:0) (LPLIPAL2E160), EC 3.1.1.5
   2-Acyl-sn-glycero-3-phosphoethanolamine (n-C16:0) + H2O => sn-Glycero-3-phosphoethanolamine + H+ + Hexadecanoate (n-C16:0)  (cytosol)
   Genes: BE26_RS20880

181. Lysophospholipase L2 (2-acylglycerophosphoethanolamine, n-C16:1) (LPLIPAL2E161), EC 3.1.1.5
   2-Acyl-sn-glycero-3-phosphoethanolamine (n-C16:1) + H2O => sn-Glycero-3-phosphoethanolamine + H+ + Hexadecenoate (n-C16:1)  (cytosol)
   Genes: BE26_RS20880

182. Lysophospholipase L2 (2-acylglycerophosphoethanolamine, n-C18:0) (LPLIPAL2E180), EC 3.1.1.5
   2-Acyl-sn-glycero-3-phosphoethanolamine (n-C18:0) + H2O => sn-Glycero-3-phosphoethanolamine + H+ + octadecanoate (n-C18:0)  (cytosol)
   Genes: BE26_RS20880

183. Lysophospholipase L2 (2-acylglycerophosphoethanolamine, n-C18:1) (LPLIPAL2E181), EC 3.1.1.5
   2-Acyl-sn-glycero-3-phosphoethanolamine (n-C18:1) + H2O => sn-Glycero-3-phosphoethanolamine + H+ + octadecenoate (n-C18:1)  (cytosol)
   Genes: BE26_RS20880

184. Lysophospholipase L2 (2-acylglycerophosphoglycerol, n-C12:0) (LPLIPAL2G120), EC 3.1.1.5
   2-Acyl-sn-glycero-3-phosphoglycerol (n-C12:0) + H2O => laurate + Glycerophosphoglycerol + H+  (cytosol)
   Genes: BE26_RS20880

185. Lysophospholipase L2 (2-acylglycerophosphoglycerol, n-C14:0) (LPLIPAL2G140), EC 3.1.1.5
   2-Acyl-sn-glycero-3-phosphoglycerol (n-C14:0) + H2O => Glycerophosphoglycerol + H+ + tetradecanoate (n-C14:0)  (cytosol)
   Genes: BE26_RS20880

186. Lysophospholipase L2 (2-acylglycerophosphoglycerol, n-C14:1) (LPLIPAL2G141), EC 3.1.1.5
   2-Acyl-sn-glycero-3-phosphoglycerol (n-C14:1) + H2O => Glycerophosphoglycerol + H+ + tetradecenoate (n-C14:1)  (cytosol)
   Genes: BE26_RS20880

187. Lysophospholipase L2 (2-acylglycerophosphoglycerol, n-C16:0) (LPLIPAL2G160), EC 3.1.1.5
   2-Acyl-sn-glycero-3-phosphoglycerol (n-C16:0) + H2O => Glycerophosphoglycerol + H+ + Hexadecanoate (n-C16:0)  (cytosol)
   Genes: BE26_RS20880

188. Lysophospholipase L2 (2-acylglycerophosphoglycerol, n-C16:1) (LPLIPAL2G161), EC 3.1.1.5
   2-Acyl-sn-glycero-3-phosphoglycerol (n-C16:1) + H2O => Glycerophosphoglycerol + H+ + Hexadecenoate (n-C16:1)  (cytosol)
   Genes: BE26_RS20880

189. Lysophospholipase L2 (2-acylglycerophosphoglycerol, n-C18:0) (LPLIPAL2G180), EC 3.1.1.5
   2-Acyl-sn-glycero-3-phosphoglycerol (n-C18:0) + H2O => Glycerophosphoglycerol + H+ + octadecanoate (n-C18:0)  (cytosol)
   Genes: BE26_RS20880

190. Lysophospholipase L2 (2-acylglycerophosphoglycerol, n-C18:1) (LPLIPAL2G181), EC 3.1.1.5
   2-Acyl-sn-glycero-3-phosphoglycerol (n-C18:1) + H2O => Glycerophosphoglycerol + H+ + octadecenoate (n-C18:1)  (cytosol)
   Genes: BE26_RS20880